Lactobacillus crustorum JCM 15951 (Tjmoutinho/Lactobacillus): Ubiquinone and other terpenoid-quinone biosynthesis
Organism: Companilactobacillus crustorum
9 reactions and 5 genes.
The model file names no subsystems; reactions are grouped by the subsystem or pathway that their identifiers have in BiGG, VMH, KEGG or MetaCyc, so a group may be only a fragment of its pathway.

1. L-Tyrosine:2-oxoglutarate aminotransferase (rxn00527_c), EC 2.6.1.1, 2.6.1.5, 2.6.1.57
   2-Oxoglutarate + L-Tyrosine <=> L-Glutamate + p-hydroxyphenylpyruvate  (cytosol)
   Genes: 1423737_._3_._peg_._1329 or 1423737_._3_._peg_._837 or 1423737_._3_._peg_._875

2. O-Succinylbenzoate:CoA ligase (AMP-forming) (rxn02831_c), EC 6.2.1.26
   ATP + CoA + Succinylbenzoate => PPi + AMP + H+ + Succinylbenzoyl-CoA  (cytosol)
   Genes: 1423737_._3_._peg_._1936

3. 4-(2-carboxyphenyl)-4-oxobutanoyl-CoA dehydratase (cyclizing) (rxn05024_c), EC 4.1.3.36
   H+ + Succinylbenzoyl-CoA => H2O + 1,4-Dihydroxy-2-naphthoyl-CoA  (cytosol)
   Genes: 1423737_._3_._peg_._1937

4. all-trans-octaprenyl-diphosphate:4-hydroxybenzoate 3-octaprenyltransferase (rxn03893_c), EC 2.5.1.-, 2.5.1.39
   4-Hydroxybenzoate + Farnesylfarnesylgeraniol => PPi + H+ + 3-Octaprenyl-4-hydroxybenzoate  (cytosol)

5. 3-octaprenyl-4-hydroxybenzoate carboxy-lyase (rxn03393_c), EC 4.1.1.-
   H+ + 3-Octaprenyl-4-hydroxybenzoate => CO2 + 2-Octaprenylphenol  (cytosol)

6. S-adenosyl-L-methionine:3-(all-trans-octaprenyl)benzene-1,2-diol 2-O-methyltransferase (rxn03395_c), EC 2.1.1.222
   S-Adenosyl-L-methionine + 2-Octaprenyl-6-hydroxyphenol => S-Adenosyl-homocysteine + H+ + 2-Octaprenyl-6-methoxyphenol  (cytosol)

7. rxn03397_c, EC 2.1.1.201
   S-Adenosyl-L-methionine + 2-Octaprenyl-6-methoxy-1,4-benzoquinone => S-Adenosyl-homocysteine + H+ + 2-Octaprenyl-3-methyl-6-methoxy-1,4-benzoquinone  (cytosol)

8. 2-Octaprenyl-3-methyl-6-methoxy-1,4-benzoquinone ,NADPH2:oxygen oxidoreductase (rxn04139_c), EC 1.14.13.-
   NADPH + O2 + H+ + 2-Octaprenyl-3-methyl-6-methoxy-1,4-benzoquinone => H2O + NADP + 2-Octaprenyl-3-methyl-5-hydroxy-6-methoxy-1,4-benzoquinone  (cytosol)

9. 3-demethylubiquinone-9 3-o-methyltransferase (rxn11946_c), EC 2.1.1.64
   S-Adenosyl-L-methionine + 2-Octaprenyl-3-methyl-5-hydroxy-6-methoxy-1,4-benzoquinone => S-Adenosyl-homocysteine + H+ + Ubiquinone-8  (cytosol)